One subsystem of AGORA 1.03 Bifidobacterium longum longum JCM 1217, a genome-scale metabolic model of Bifidobacterium longum longum JCM 1217: 6 reactions and 8 genes.

1. Ferroxidase, EC 1.16.3.1
   4 Fe2+ + 4 H+ + O2 → 4 Fe3+ + 2 H2O  (cytosol)
   Genes: 565042.11.peg.25

2. GTP diphosphokinase, EC 2.7.6.5
   ATP + GTP → AMP + Guanosine 3-diphosphate 5-triphosphate + H+  (cytosol)
   Genes: 565042.11.peg.1211 or 565042.11.peg.1245

3. 5-Nucleotidase (dTMP), EC 3.1.3.35, 3.1.3.5, 3.1.3.89
   H2O + NMN → phosphate + N-Ribosylnicotinamide  (cytosol)
   Genes: 565042.11.peg.1495 or 565042.11.peg.1484 or 565042.11.peg.1483

4. Riboflavin Kinase, EC 2.7.1.26
   ATP + Riboflavin → ADP + FMN + H+  (cytosol)
   Genes: 565042.11.peg.1707 and 565042.11.peg.1707

5. FMN Adenylyltransferase, EC 2.7.7.2
   ATP + FMN + H+ → FAD + Diphosphate  (cytosol)
   Genes: 565042.11.peg.1707 and 565042.11.peg.1707

6. FMN reductase, EC 1.5.1.-, 1.5.1.38, 1.5.1.39
   FMN + H+ + NADPH → Reduced FMN + NADP+  (cytosol)
   Genes: 565042.11.peg.1936

Subsystem: Vitamin B2 metabolism